Fructose and mannose metabolism in Enterococcus casseliflavus EC10
Subsystem of AGORA2 Enterococcus casseliflavus EC10, a genome-scale metabolic model of Enterococcus casseliflavus EC10, version 2.01. It holds 21 reactions and 41 genes.

- ATP + Erythritol <=> ADP + D-Erythritol 4-phosphate in the cytosol. ATP:erythritol 4-phosphotransferase, encoded by glpK or ECAG_RS00245 or WP_005226507.1.
- ATP + L-fucose => ADP + L-Fucose 1-phosphate + H+ in the cytosol. Fucokinase (EC 2.7.1.52), encoded by ECAG_RS04110 or WP_005225972.1.
- D-Mannitol 1-phosphate + NAD+ <=> D-Fructose 6-phosphate + H+ + NADH in the cytosol. mannitol-1-phosphate 5-dehydrogenase (EC 1.1.1.17), encoded by (ECAG_RS15705 or WP_005230256.1) or (WP_005230256.1 or ECAG_RS15705).
- D-Fructose 6-phosphate + phosphate => Acetyl phosphate + D-Erythrose 4-phosphate + H2O in the cytosol. D-Fructose-6-phosphate D-erythrose-4-phosphate-lyase (EC 4.1.2.22), encoded by ECAG_RS06510.
- D-Fructose 6-phosphate + ITP(3-) <=> D-Fructose 1,6-bisphosphate + H+ + IDP(3-) in the cytosol. ITP:D-fructose-6-phosphate 1-phosphotransferase, encoded by ECAG_RS09920 or ECAG_RS01595.
- D-Mannose 6-phosphate <=> D-Fructose 6-phosphate in the cytosol. Mannose-6-Phosphate Isomerase (EC 5.3.1.8), encoded by WP_005227230.1 or ECAG_RS00450 or ECAG_RS06690.
- NAD+ + D-Sorbitol 6-phosphate <=> D-Fructose 6-phosphate + H+ + NADH in the cytosol. sorbitol-6-phosphate dehydrogenase (EC 1.1.1.140), encoded by ECAG_RS09980 or ECAG_RS09980.
- D-Fructose 6-phosphate + UTP => D-Fructose 1,6-bisphosphate + H+ + UDP in the cytosol. UTP:D-Fructose-6-Phosphate 1-Phosphotransferase, encoded by ECAG_RS01595 or ECAG_RS09920.
- H2O + mannotriose (beta-1,4) <=> D-Galactose + Melibiose in the cytosol. Alpha-galactosidase (EC 3.2.1.22), encoded by WP_005227309.1 or ECAG_RS01805 or WP_034868389.1 or ECAG_RS15340 or WP_005227432.1 or WP_005225590.1 or ECAG_RS06055 or ECAG_RS02290.
- D-Mannitol + NAD+ <=> H+ + D-Mannose + NADH in the cytosol. mannitol:NAD+ 1-oxidoreductase, encoded by WP_005228490.1.
- ATP + D-Mannose => ADP + H+ + D-Mannose 6-phosphate in the cytosol. Hexokinase (D-Mannose:ATP) (EC 2.7.1.1, 2.7.1.7), no gene assigned.
- D-Mannose 1-phosphate <=> D-Mannose 6-phosphate in the cytosol. Phosphomannomutase (EC 5.4.2.8), encoded by ECAG_RS09245.
- L-Rhamnose <=> L-Rhamnulose in the cytosol. L-rhamnose isomerase (EC 5.3.1.14), encoded by (WP_005225355.1 or ECAG_RS01160) or (WP_005225355.1 or ECAG_RS01160).
- ATP + L-Rhamnulose => ADP + H+ + L-Rhamnulose 1-phosphate in the cytosol. rhamnulokinase (EC 2.7.1.5), encoded by WP_034868351.1 or ECAG_RS01155.
- L-Rhamnulose 1-phosphate <=> Dihydroxyacetone phosphate + (S)-lactaldehyde in the cytosol. Rhamnulose-1-phosphate aldolase (EC 4.1.2.19), encoded by (WP_005225356.1 or ECAG_RS01165) or ECAG_RS06510.
- D-Fructose 1-phosphate <=> Dihydroxyacetone phosphate + D-Glyceraldehyde in the cytosol. D-Fructose 1-Phosphate D-Glyceraldehyde-3-Phosphate-Lyase (EC 4.1.2.13), encoded by ECAG_RS01650 or ECAG_RS09480 or ECAG_RS10350.
- H2O + NAD+ + Salicylaldehyde <=> 2 H+ + NADH + Salicylic acid, o-Hydroxybenzoic acid in the cytosol. salicylaldehyde:NAD+ oxidoreductase, encoded by WP_034869085.1 or ECAG_RS10210.
- D-glucose <=> D-Fructose in the cytosol. xylose isomerase (EC 5.3.1.5), encoded by (P0G38_RS02800 or xylA or ECAG_RS10655) or (WP_005229134.1 or ECAG_RS12170).
- ATP + D-Fructose => ADP + D-Fructose 6-phosphate + H+ in the cytosol. Hexokinase (D-Fructose:ATP) (EC 2.7.1.1, 2.7.1.4), no gene assigned.
- ATP + D-Fructose => ADP + D-Fructose 1-phosphate + H+ in the cytosol. Ketohexokinase (EC 2.7.1.3), encoded by ECAG_RS07505.
- D-Tagatose 6-phosphate + UTP <=> H+ + D-Tagatose 1,6-biphosphate + UDP in the cytosol. UTP:D-Tagatose 6-phosphate 1-phosphotransferase, encoded by ECAG_RS09920 or ECAG_RS01595.